Path2Models BMID000000141741: Streptomycin biosynthesis
Organism: Salmonella enterica subsp. enterica serovar Typhi str. CT18
8 reactions and 15 genes.
The model assigns no subsystems; reactions are grouped by the KEGG pathway of their KEGG reaction, so a group may be only a fragment of its pathway. Arrows are two-way because the pipeline did not curate directions.

- H(+) + beta-D-glucose 6-phosphate(2-) + ADP <-> ATP + D-glucopyranose in the intracellular. ATP:D-glucose 6-phosphotransferase (EC 2.7.1.1, 2.7.1.2), encoded by STY2644.
- H(+) + dTDP-4-dehydro-6-deoxy-L-mannose(2-) + NADPH <-> NADP(+) + dTDP-6-deoxy-beta-L-mannose in the intracellular. dTDP-6-deoxy-L-talose:NADP+ 4-oxidoreductase (EC 1.1.1.133, 1.1.1.134), encoded by STY2306 or MetaCyc_GH9O_932_MONOMER.
- dTDP-4-dehydro-6-deoxy-L-mannose(2-) <-> dTDP-4-dehydro-6-deoxy-alpha-D-glucose in the intracellular. dTDP-4-dehydro-6-deoxy-D-glucose 3,5-epimerase (EC 5.1.3.13), encoded by STY2304 or MetaCyc_GH9O_934_MONOMER.
- H2O + dTDP-4-dehydro-6-deoxy-alpha-D-glucose <-> dTDP-alpha-D-glucose in the intracellular. dTDPglucose 4,6-hydro-lyase (EC 4.2.1.46), encoded by STY2307 or STY3633 or MetaCyc_GH9O_931_MONOMER or MetaCyc_GH9O_4857_MONOMER.
- H(+) + diphosphate(3-) + dTDP-alpha-D-glucose <-> H(+) + dTTP(3-) + alpha-D-glucose 1-phosphate(2-) in the intracellular. dTTP:alpha-D-glucose-1-phosphate thymidylyltransferase (EC 2.7.7.24, 2.7.7.33), encoded by STY2305 or STY3632 or MetaCyc_GH9O_4858_MONOMER.
- beta-D-glucose 6-phosphate(2-) <-> alpha-D-glucose 1-phosphate(2-) in the intracellular. alpha-D-Glucose 1-phosphate 1,6-phosphomutase (EC 5.4.2.2, 5.4.2.5), encoded by STY0736.
- beta-D-glucose 6-phosphate(2-) <-> 1D-myo-inositol 3-phosphate(2-) in the intracellular. 1D-myo-inositol-3-phosphate lyase (isomerizing) (EC 5.5.1.4), no gene assigned.
- H2O + 1D-myo-inositol 3-phosphate(2-) <-> myo-inositol + phosphate in the intracellular. 1D-myo-Inositol 3-phosphate phosphohydrolase (EC 3.1.3.25), encoded by STY2792 or MetaCyc_GH9O_383_MONOMER.